One subsystem of Generated by homology with MetaCyc database (JunGeng/Microbiota-D3), a genome-scale metabolic model of Pyramidobacter piscolens W5455: 3 reactions and 1 gene.

reaction | equation | compartment | EC | gene rule | PMID
uroporphyrinogen-III C-methyltransferase;uroporphyrin-III (C2)-methyltransferase;S-adenosyl-L-methionine:uroporphyrinogen-III C-methyltransferase;uroporphyrinogen-III (C2)-methyltransferase | S-Adenosyl-L-methionine + uroporphyrinogen-III → S-adenosyl-L-homocysteine + precorrin-1 + H+ | system | - | WP_009164639.1 | -
uroporphyrinogen-III (C7)-methyltransferase;uroporphyrin-III (C7)-methyltransferase;precorrin-1 C-methyltransferase;S-adenosyl-L-methionine:precorrin-1 C-methyltransferase | precorrin-1 + S-Adenosyl-L-methionine → S-adenosyl-L-homocysteine + precorrin-2 | system | - | WP_009164639.1 | -
precorrin-2 dehydrogenase | precorrin-2 + NAD+ → NADH + 2 H+ + sirohydrochlorin | system | 1.3.1.76 | WP_009164639.1 | -

Subsystem: factor 430 biosynthesis